Pyrimidine metabolism in Methanobrevibacter smithii 2 (metagenomic species pangenome msp_0924)
Subsystem of Gut microbiome atlas model msp_0924, a genome-scale metabolic model of Methanobrevibacter smithii 2 (metagenomic species pangenome msp_0924). It holds 30 reactions.
The model file names no subsystems; reactions are grouped by the subsystem or pathway that their identifiers have in BiGG, VMH, KEGG or MetaCyc, so a group may be only a fragment of its pathway.

1. rxn00107, EC 2.7.4.6
   ATP + 2'-Deoxy-5-hydroxymethylcytidine-5'-diphosphate <=> ADP + 2'-Deoxy-5-hydroxymethylcytidine-5'-triphosphate  (cytosol)

2. ATP:nucleoside-diphosphate phosphatransferase, EC 2.7.4.6
   ATP + UDP <=> ADP + UTP  (cytosol)

3. UTP:ammonia ligase(ADP-forming), EC 6.3.4.2
   ATP + NH3 + UTP <=> ADP + Phosphate + CTP + 2 H+  (cytosol)

4. CTP aminohydrolase, EC 3.5.4.13
   H2O + CTP + H+ => NH3 + UTP  (cytosol)

5. UTP:ammonia ligase(ADP-forming), EC 6.3.4.2
   H2O + ATP + L-Glutamine + UTP => ADP + Phosphate + L-Glutamate + CTP + 2 H+  (cytosol)

6. ATP:nucleoside-diphosphate phosphatransferase, EC 2.7.4.6
   ATP + CDP <=> ADP + CTP  (cytosol)

7. Ribonucleotide reductase: UTP, EC 1.17.4.2
   UTP + trdrd => H2O + dUTP + trdox  (cytosol)

8. dUTP nucleotidohydrolase, EC 3.6.1.19, 3.6.1.23
   H2O + dUTP => PPi + dUMP  (cytosol)

9. ATP:dTMP phosphotransferase, EC 2.7.4.4, 2.7.4.9
   ATP + dUMP <=> ADP + dUDP  (cytosol)

10. ATP:nucleoside-diphosphate phosphatransferase, EC 2.7.4.6
   ATP + dUDP <=> ADP + dUTP  (cytosol)

11. 5'-nucleotidase (dUMP), EC 3.1.3.5, 3.1.3.5
   H2O + dUMP => Phosphate + H+ + Deoxyuridine  (cytosol)

12. Cytidine-5'-monophosphate phosphoribo(deoxyribo)hydrolase, EC 3.2.2.10
   H2O + CMP <=> ribose-5-phosphate + Cytosine  (cytosol)

13. Cytosine aminohydrolase, EC 3.5.4.1
   H2O + H+ + Cytosine => NH3 + Uracil  (cytosol)

14. UMP:pyrophosphate phosphoribosyltransferase, EC 2.4.2.9
   Uracil + PRPP => PPi + UMP  (cytosol)

15. ATP:nucleoside-phosphate phosphotransferase, EC 2.7.4.4, 2.7.4.14, 2.7.4.22, 2.7.4.-
   ATP + UMP <=> ADP + UDP  (cytosol)

16. Uridine 5'-monophosphate phosphohydrolase, EC 3.1.3.5, 3.1.3.5
   H2O + UMP => Phosphate + H+ + Uridine  (cytosol)

17. Orotidine-5'-phosphate carboxy-lyase, EC 4.1.1.23
   H+ + Orotidylic acid <=> CO2 + UMP  (cytosol)

18. Cytidine-5'-monophosphate phosphohydrolase, EC 3.1.3.5, 3.1.3.5
   H2O + CMP => Phosphate + H+ + Cytidine  (cytosol)

19. Cytidine aminohydrolase, EC 3.5.4.5
   H2O + H+ + Cytidine => NH3 + Uridine  (cytosol)

20. ATP:CMP phosphotransferase, EC 2.7.4.14
   ATP + CMP <=> ADP + CDP  (cytosol)

21. Carbon-dioxide:L-glutamine amido-ligase (ADP-forming,, EC 6.3.5.5
   H2O + 2 ATP + L-Glutamine + H2CO3 => 2 ADP + Phosphate + L-Glutamate + H+ + Carbamoylphosphate  (cytosol)

22. Carbamoyl-phosphate:L-aspartate carbamoyltransferase, EC 2.1.3.2
   L-Aspartate + Carbamoylphosphate => Phosphate + 2 H+ + N-Carbamoyl-L-aspartate  (cytosol)

23. (S)-Dihydroorotate amidohydrolase, EC 3.5.2.3
   H2O + S-Dihydroorotate <=> H+ + N-Carbamoyl-L-aspartate  (cytosol)

24. 5-Methylcytosine aminohydrolase, EC 3.5.4.1
   H2O + H+ + 5-Methylcytosine => NH3 + Thymine  (cytosol)

25. (S)-Dihydroorotate:(acceptor) oxidoreductase, EC 1.3.1.14, 1.3.99.11, 1.3.3.2
   NADH + H+ + Orotate => NAD + S-Dihydroorotate  (cytosol)

26. Orotidine-5'-phosphate:pyrophosphate phosphoribosyltransferase, EC 2.4.2.10
   PRPP + Orotate => PPi + Orotidylic acid  (cytosol)

27. ATP:dTMP phosphotransferase, EC 2.7.4.12, 2.7.4.9
   ATP + dTMP <=> ADP + dTDP  (cytosol)

28. Deoxycytidine aminohydrolase, EC 3.5.4.14, 3.5.4.5
   H2O + H+ + Deoxycytidine => NH3 + Deoxyuridine  (cytosol)

29. TRDR, EC 1.6.4.5, 1.8.1.9
   NADP + trdrd => NADPH + H+ + trdox  (cytosol)

30. 2'-Deoxyuridine 5'-diphosphate:oxidized-thioredoxin, EC 1.17.4.1
   UDP + trdrd => H2O + dUDP + trdox  (cytosol)